One subsystem of EL (cumbof/muODE), a genome-scale metabolic model of an organism or community that the file does not name: 6 reactions and 3 genes.

1. Ethanol:NADP+ oxidoreductase, EC 1.1.1.2
   NADP + Ethanol <-> H+ + NADPH + Acetaldehyde  (cytosol)
   Genes: CP001726_1_2906
   KEGG R00746; MetaNetX MNXR95726

2. Glycerol:NADP+ oxidoreductase, EC 1.1.1.21
   NADP + Glycerol <-> H+ + NADPH + D-Glyceraldehyde  (cytosol)
   Genes: CP001726_1_1695 or CP001726_1_2906
   KEGG R01041; MetaNetX MNXR95711

3. (R)-Mevalonate:NADP+ oxidoreductase, EC 1.1.1.2
   NADPH + Mevaldate -> NADP + Mevalonic acid  (cytosol)
   Genes: CP001726_1_2906
   KEGG R02247; MetaNetX MNXR107404

4. D-Xylonate hydro-lyase, EC 4.2.1.82
   D-Xylonate -> H2O + 2-Dehydro-3-deoxy-D-xylonate  (cytosol)
   Genes: CP001726_1_1874
   KEGG R02429; MetaNetX MNXR107501

5. indole-3-ethanol:NADP+ oxidoreductase, EC 1.1.1.2
   NADP + Tryptophol <-> H+ + NADPH + Indoleacetaldehyde  (cytosol)
   Genes: CP001726_1_2906
   KEGG R02680; MetaNetX MNXR107662

6. 6-Hydroxyhexanoate:NADP+ oxidoreductase, EC 1.1.1.2
   NADP + 6-Hydroxyhexanoate <-> H+ + NADPH + 6-Oxohexanoate  (cytosol)
   Genes: CP001726_1_2906
   KEGG R05231; MetaNetX MNXR109407

Subsystem: ethylene glycol biosynthesis (engineered)